One subsystem of 901.0 (lanl/friendlyNets), a genome-scale metabolic model of Desulfovibrio piger: 4 reactions and 2 genes.
The model file names no subsystems; reactions are grouped by the subsystem or pathway that their identifiers have in BiGG, VMH, KEGG or MetaCyc, so a group may be only a fragment of its pathway.

1. GTP 7,8-8,9-dihydrolase, EC 3.5.4.16
   H2O + GTP -> Formate + H+ + 7,8-Dihydroneopterin 3'-triphosphate  (cytosol)
   Genes: SFV73046.1

2. 1,4-dihydroxy-2-naphthoate octaprenyltransferase, EC 2.5.1.74
   1-4-Dihydroxy-2-naphthoate + Farnesylfarnesylgeraniol -> CO2 + PPi + 2-Demethylmenaquinol 8  (cytosol)

3. S-adenosylmethione:2-demthylmenaquinole methyltransferase (menaquinone 8), EC 2.1.1.163
   S-Adenosyl-L-methionine + 2-Demethylmenaquinol 8 <-> S-Adenosyl-homocysteine + H+ + Menaquinol 8  (cytosol)
   Genes: SFV73377.1

4. 5-demethylubiquinone-8 methyltransferase, EC 2.1.1.64
   S-Adenosyl-L-methionine + 2-Octaprenyl-3-methyl-5-hydroxy-6-methoxy-1,4-benzoquinone -> S-Adenosyl-homocysteine + H+ + Ubiquinol-8  (cytosol)

Genes: SFV73046.1, SFV73377.1

Subsystem: superpathway of chorismate metabolism